AGORA2 Bacteroides fragilis HMW 616: Biotin metabolism
Organism: Bacteroides fragilis HMW 616
8 reactions and 9 genes.

1. 8-amino-7-oxononanoate synthase (AOXSr), EC 2.3.1.47
   L-alanine + proton + Pimeloyl-CoA <-> 8-Amino-7-oxononanoate + Carbon dioxide + Coenzyme A  (cytosol)

2. adenosylmethionine-8-amino-7-oxononanoate transaminase (AMAOTr), EC 2.6.1.62
   8-Amino-7-oxononanoate + S-Adenosyl-L-methionine <-> S-Adenosyl-4-methylthio-2-oxobutanoate + 7,8-Diaminononanoate  (cytosol)
   Genes: 1073388.3.844.peg

3. dethiobiotin synthase (DBTS), EC 6.3.3.3
   ATP + Carbon dioxide + 7,8-Diaminononanoate -> ADP + Dethiobiotin + 3 proton + hydrogenphosphate  (cytosol)
   Genes: 1073388.3.841.peg

4. Biotin synthase (BTS4), EC 2.8.1.6
   S-Adenosyl-L-methionine + Dethiobiotin + Sulfur -> Biotin + 5-Deoxyadenosine + proton + L-methionine  (cytosol)
   Genes: 1073388.3.844.peg

5. Biotin-amide amidohydrolase (BAAH)
   Biotin amide + Water <-> Biotin + Ammonium  (cytosol)
   Genes: HMPREF1205_RS02265 or WP_005779170.1

6. biotin-carboxyl-carrier-protein:carbon-dioxide ligase (ADP-forming) (BTNCLi)
   Holocarboxylase (biotin covalent bound to Lys residue of apoC) + ATP + Bicarbonate -> ADP + Carboxybiotin-carboxyl-carrier protein + proton + hydrogenphosphate  (cytosol)
   Genes: unknown gene and (HMPREF1205_RS08840 or HMPREF1205_RS17870) and (HMPREF1205_RS17875 or HMPREF1205_RS08845) and unknown gene

7. Biotinidase (Biotin) (BTND1), EC 3.5.1.12
   Biocytin + Water -> Biotin + L-lysine  (cytosol)
   Genes: WP_005779170.1 or HMPREF1205_RS02265

8. Malonyl-CoA methyltransferase BioC (MALCOAMT), EC 2.1.1.197
   S-Adenosyl-L-methionine + Malonyl-CoA -> S-Adenosyl-L-homocysteine + Malonyl-CoA methyl ester  (cytosol)
   Genes: 1073388.3.842_2.peg